AGORA2 Escherichia coli 2872000: Ubiquinone and other terpenoid-quinone biosynthesis
Organism: Escherichia coli 2872000
28 reactions and 17 genes.

1. oxidoreductase, EC 1.14.13.-
   2-Octaprenyl-3-methyl-6-methoxy-1,4-benzoquinone + NADPH + O2 -> H2O + NADP+ + 2-Octaprenyl-3-methyl-5-hydroxy-6-methoxy-1,4-benzoquinone  (cytosol)
   Genes: 1116033.3.673_16.peg

2. 3-demethylubiquinone-9 3-o-methyltransferase, EC 2.1.1.64
   S-Adenosyl-L-methionine + 2-Octaprenyl-3-methyl-5-hydroxy-6-methoxy-1,4-benzoquinone <-> S-Adenosyl-L-homocysteine + Ubiquinone-8  (cytosol)
   Genes: 1116033.3.2608_11.peg or 1116033.3.2608_11.peg

3. S-adenosylmethione,2-demthylmenaquinone methyltransferase (menaquinone 7)
   S-Adenosyl-L-homocysteine + Menaquinol 7 + NADP+ -> 2-Demethylmenaquinone 7 + S-Adenosyl-L-methionine + NADPH  (cytosol)

4. 1,4-dihydroxy-2-naphthoate polyprenyltransferase, EC 2.5.1.74
   2-Demethylmenaquinone 7 + CO2 + NADH + Diphosphate -> 1,4-Dihydroxy-2-naphthoate + all-trans-Heptaprenyl diphosphate + NAD+  (cytosol)

5. 1,4-dihydroxy-2-naphthoate octaprenyltransferase
   1,4-Dihydroxy-2-naphthoate + all-trans-Octaprenyl diphosphate -> 2-Demethylmenaquinone 8 + CO2 + H+ + Diphosphate  (cytosol)
   Genes: 1116033.3.4514.peg

6. S-adenosylmethione:2-demthylmenaquinone methyltransferase (menaquinone 8)
   2-Demethylmenaquinone 8 + S-Adenosyl-L-methionine <-> S-Adenosyl-L-homocysteine + H+ + Menaquinone 8  (cytosol)
   Genes: 1116033.3.4415.peg

7. 1,4-dihydroxy-2-naphthoate octaprenyltransferase, EC 2.5.1.74
   1,4-Dihydroxy-2-naphthoate + H+ + all-trans-Octaprenyl diphosphate -> 2-Demethylmenaquinol 8 + CO2 + Diphosphate  (cytosol)

8. S-adenosylmethione:2-demthylmenaquinole methyltransferase (menaquinone 8), EC 2.1.1.163
   2-Demethylmenaquinol 8 + S-Adenosyl-L-methionine -> S-Adenosyl-L-homocysteine + H+ + Menaquinol 8  (cytosol)

9. 3-Dimethylubiquinonol 3-methyltransferase, EC 2.1.1.64
   2-Octaprenyl-3-methyl-5-hydroxy-6-methoxy-1,4-benzoquinol + S-Adenosyl-L-methionine -> S-Adenosyl-L-homocysteine + H+ + Ubiquinol-8  (cytosol)

10. 2-octaprenyl-6-hydroxyphenol methylase, EC 2.1.1.222, 2.1.1.64
   2-Octaprenyl-6-hydroxyphenol + S-Adenosyl-L-methionine -> 2-Octaprenyl-6-methoxyphenol + S-Adenosyl-L-homocysteine + H+  (cytosol)
   Genes: 1116033.3.2608_11.peg or 1116033.3.2608_11.peg

11. 2-octaprenyl-6-methoxyphenol hydroxylase, EC 1.14.13.-
   2-Octaprenyl-6-methoxyphenol + O2 -> 2-Octaprenyl-6-methoxy-1,4-benzoquinone + H2O  (cytosol)
   Genes: 1116033.3.3330.peg

12. 2-octaprenyl-6-methoxyphenol hydroxylase (anaerobic), EC 1.14.13.-
   2-Octaprenyl-6-methoxyphenol + 2 ATP + 3 H2O + NAD+ -> 2-Octaprenyl-6-methoxy-1,4-benzoquinol + 2 ADP + 3 H+ + NADH + 2 phosphate  (cytosol)

13. 2-Octaprenyl-6-methoxy-benzoquinol methylase, EC 2.1.1.201
   2-Octaprenyl-6-methoxy-1,4-benzoquinol + S-Adenosyl-L-methionine -> 2-Octaprenyl-3-methyl-6-methoxy- 1,4-benzoquinol + S-Adenosyl-L-homocysteine + H+  (cytosol)

14. 2-Octaprenyl-3-methyl-6-methoxy-1,4-benzoquinol hydroxylase (anaerobic), EC 1.14.13.-
   2-Octaprenyl-3-methyl-6-methoxy- 1,4-benzoquinol + 2 ATP + 3 H2O + NAD+ -> 2-Octaprenyl-3-methyl-5-hydroxy-6-methoxy-1,4-benzoquinol + 2 ADP + 3 H+ + NADH + 2 phosphate  (cytosol)

15. Chorismate pyruvate lyase, EC 4.1.3.40
   chorismate -> 4-hydroxybenzoate + Pyruvate  (cytosol)
   Genes: 1116033.3.4619_1.peg

16. Hydroxybenzoate octaprenyltransferase, EC 2.5.1.39
   4-hydroxybenzoate + all-trans-Octaprenyl diphosphate -> 3-Octaprenyl-4-hydroxybenzoate + Diphosphate  (cytosol)
   Genes: 1116033.3.4620_4.peg

17. Octaprenyl-hydroxybenzoate decarboxylase, EC 4.1.1.-
   3-Octaprenyl-4-hydroxybenzoate + H+ -> 2-Octaprenylphenol + CO2  (cytosol)
   Genes: 1116033.3.4423_6.peg

18. R04987, EC 1.14.13.-
   2-Octaprenylphenol + H+ + NADPH + O2 -> 2-Octaprenyl-6-hydroxyphenol + H2O + NADP+  (cytosol)
   Genes: 1116033.3.3329.peg

19. 2-Octaprenylphenol hydroxylase (anaerobic)
   2-Octaprenylphenol + 2 ATP + 3 H2O + NAD+ -> 2-Octaprenyl-6-hydroxyphenol + 2 ADP + 3 H+ + NADH + 2 phosphate  (cytosol)

20. 2 succinyl 6 hydroxy 2 4 cyclohexadiene 1 carboxylate synthase, EC 4.2.99.20, 2.2.1.9
   2-Oxoglutarate + H+ + Isochorismate <-> 2-Succinyl-6-hydroxy-2,4-cyclohexadiene-1-carboxylate + CO2 + Pyruvate  (cytosol)

21. O-succinylbenzoate-CoA synthase, EC 4.2.1.-
   2-Succinyl-6-hydroxy-2,4-cyclohexadiene-1-carboxylate -> H2O + o-Succinylbenzoate  (cytosol)
   Genes: 1116033.3.2640.peg

22. o-succinylbenzoate-CoA ligase, EC 6.2.1.26
   ATP + CoA + o-Succinylbenzoate -> AMP + Diphosphate + O-Succinylbenzoyl-CoA  (cytosol)
   Genes: 1116033.3.2639.peg

23. 1,4-dihydroxy-2-naphthoyl-CoA synthase
   H+ + O-Succinylbenzoyl-CoA -> 1,4-Dihydroxy-2-naphthoyl-CoA + H2O  (cytosol)
   Genes: EC2872000_RS13425

24. 1,4-dihydroxy-2-naphthoyl-CoA hydrolase
   1,4-Dihydroxy-2-naphthoyl-CoA + H2O -> CoA + 1,4-Dihydroxy-2-naphthoate + H+  (cytosol)
   Genes: 1116033.3.1938.peg

25. naphthoate synthase, EC 4.1.3.36
   O-Succinylbenzoyl-CoA -> CoA + 1,4-Dihydroxy-2-naphthoate  (cytosol)
   Genes: 1116033.3.2641.peg

26. isochorismate synthase, EC 5.4.99.6
   chorismate <-> Isochorismate  (cytosol)
   Genes: 1116033.3.2644.peg

27. 2-succinyl-5-enolpyruvyl-6-hydroxy-3-cyclohexene-1-carboxylic-acid synthase, EC 2.2.1.9
   2-Oxoglutarate + H+ + Isochorismate -> 2-Succinyl-5-enolpyruvyl-6-hydroxy-3-cyclohexene-1-carboxylate + CO2  (cytosol)
   Genes: 1116033.3.2643.peg

28. 2-succinyl-6-hydroxy-2,4-cyclohexadiene-1-carboxylate synthase, EC 4.2.99.20
   2-Succinyl-5-enolpyruvyl-6-hydroxy-3-cyclohexene-1-carboxylate -> 2-Succinyl-6-hydroxy-2,4-cyclohexadiene-1-carboxylate + Pyruvate  (cytosol)
   Genes: 1116033.3.2642.peg